Clostridium_difficile_R20291_SEED_model (csbl/Jenior_CdifficileGENRE_2021): Phenylalanine metabolism
Organism: Clostridioides difficile R20291
4 reactions and 9 genes.
The model file names no subsystems; reactions are grouped by the subsystem or pathway that their identifiers have in BiGG, VMH, KEGG or MetaCyc, so a group may be only a fragment of its pathway.

1. acetaldehyde:NAD+ oxidoreductase (CoA-acetylating), EC 1.2.1.10
   NAD + CoA + Acetaldehyde ⇌ NADH + Acetyl-CoA + H+  (cytosol_0)
   Genes: 645463.3.peg.2965 or 645463.3.peg.1966 or 645463.3.peg.361

2. 2 Hydroxy 6 oxonona 2 4 diene 1 9 dioate succinylhydrolase, EC 3.7.1.-, 3.7.1.14
   H2O + 2-Hydroxy-6-oxonona-2,4-diene-1,9-dioate → Succinate + H+ + Oxopent-4-enoate  (cytosol_0)
   Genes: 645463.3.peg.3444

3. 2-hydroxy-6-ketononotrienedioate hydrolase, EC 3.7.1.-, 3.7.1.14
   H2O + 2-Hydroxy-6-ketononatrienedioate → H+ + Fumarate + Oxopent-4-enoate  (cytosol_0)
   Genes: 645463.3.peg.3444

4. L-Phenylalanine:2-oxoglutarate aminotransferase, EC 2.6.1.1, 2.6.1.5, 2.6.1.57
   2-Oxoglutarate + L-Phenylalanine ⇌ L-Glutamate + Phenylpyruvate  (cytosol_0)
   Genes: (645463.3.peg.2880 or 645463.3.peg.2419) or (645463.3.peg.1478 and (645463.3.peg.2255 or 645463.3.peg.2553))